Aminoacyl-tRNA biosynthesis - Methanonatronarchaeum sp. AMET6-2
KEGG pathway meam00970
Organism: Methanonatronarchaeum sp. AMET6-2 (Prokaryotes > Archaea > Methanobacteriota > Methanonatronarchaeum)
The steps and any description are KEGG's general ones. This genome's genes are matched to them by orthology.
Class: Genetic Information Processing > Translation

## Reactions
  L-Tyrosine => L-Tyrosyl-tRNA(Tyr). ATP + L-Tyrosine + tRNA(Tyr) <=> AMP + Diphosphate + L-Tyrosyl-tRNA(Tyr) (R02918, EC 6.1.1.1). Catalysed by tyrosyl-tRNA synthetase: MU439_01985.
  L-Alanine => L-Alanyl-tRNA. ATP + L-Alanine + tRNA(Ala) <=> AMP + Diphosphate + L-Alanyl-tRNA (R03038, EC 6.1.1.7). Catalysed by alanyl-tRNA synthetase: alaS (MU439_02015).
  L-Arginine => L-Arginyl-tRNA(Arg). ATP + L-Arginine + tRNA(Arg) <=> AMP + Diphosphate + L-Arginyl-tRNA(Arg) (R03646, EC 6.1.1.19). Catalysed by arginyl-tRNA synthetase: argS (MU439_05935).
  L-Aspartate => L-Aspartyl-tRNA(Asn). ATP + L-Aspartate + tRNA(Asn) <=> AMP + Diphosphate + L-Aspartyl-tRNA(Asn) (R03647, EC 6.1.1.23). Catalysed by nondiscriminating aspartyl-tRNA synthetase: aspS (MU439_00450).
  L-Asparaginyl-tRNA(Asn) => L-Aspartyl-tRNA(Asn). L-Asparaginyl-tRNA(Asn) + L-Glutamate + Orthophosphate + ADP <=> L-Aspartyl-tRNA(Asn) + L-Glutamine + ATP + H2O (R04212, EC 6.3.5.6). Catalysed by aspartyl-tRNA(Asn)/glutamyl-tRNA(Gln) amidotransferase subunit A: gatA (MU439_04755); aspartyl-tRNA(Asn)/glutamyl-tRNA(Gln) amidotransferase subunit B: gatB (MU439_04750); aspartyl-tRNA(Asn)/glutamyl-tRNA(Gln) amidotransferase subunit C: gatC (MU439_04760).
  L-Cysteine => L-Cysteinyl-tRNA(Cys). ATP + L-Cysteine + tRNA(Cys) <=> AMP + Diphosphate + L-Cysteinyl-tRNA(Cys) (R03650, EC 6.1.1.16). Catalysed by cysteinyl-tRNA synthetase: cysS (MU439_04265).
  Glutaminyl-tRNA => L-Glutamyl-tRNA(Gln). Glutaminyl-tRNA + L-Glutamate + Orthophosphate + ADP <=> L-Glutamyl-tRNA(Gln) + L-Glutamine + ATP + H2O (R03905, EC 6.3.5.7). Catalysed by aspartyl-tRNA(Asn)/glutamyl-tRNA(Gln) amidotransferase subunit A: gatA; aspartyl-tRNA(Asn)/glutamyl-tRNA(Gln) amidotransferase subunit B: gatB; aspartyl-tRNA(Asn)/glutamyl-tRNA(Gln) amidotransferase subunit C: gatC; glutamyl-tRNA(Gln) amidotransferase subunit E: gatE (MU439_01895); glutamyl-tRNA(Gln) amidotransferase subunit D: gatD (MU439_01900).
  Glycine => Glycyl-tRNA(Gly). ATP + Glycine + tRNA(Gly) <=> AMP + Diphosphate + Glycyl-tRNA(Gly) (R03654, EC 6.1.1.14). Catalysed by glycyl-tRNA synthetase: glyS (MU439_00930).
  L-Histidine => L-Histidyl-tRNA(His). ATP + L-Histidine + tRNA(His) <=> AMP + Diphosphate + L-Histidyl-tRNA(His) (R03655, EC 6.1.1.21). Catalysed by histidyl-tRNA synthetase: hisS (MU439_02610).
  L-Isoleucine => L-Isoleucyl-tRNA(Ile). ATP + L-Isoleucine + tRNA(Ile) <=> AMP + Diphosphate + L-Isoleucyl-tRNA(Ile) (R03656, EC 6.1.1.5). Catalysed by isoleucyl-tRNA synthetase: ileS (MU439_02280).
  L-Leucine => L-Leucyl-tRNA. ATP + L-Leucine + tRNA(Leu) <=> AMP + Diphosphate + L-Leucyl-tRNA (R03657, EC 6.1.1.4). Catalysed by leucyl-tRNA synthetase: leuS (MU439_06970).
  L-Lysine => L-Lysyl-tRNA. ATP + L-Lysine + tRNA(Lys) <=> AMP + Diphosphate + L-Lysyl-tRNA (R03658, EC 6.1.1.6). Catalysed by lysyl-tRNA synthetase, class I: lysS (MU439_01655).
  L-Methionine => L-Methionyl-tRNA. ATP + L-Methionine + tRNA(Met) <=> AMP + Diphosphate + L-Methionyl-tRNA (R03659, EC 6.1.1.10). Catalysed by methionyl-tRNA synthetase: metG (MU439_02395).
  L-Phenylalanine => L-Phenylalanyl-tRNA(Phe). ATP + L-Phenylalanine + tRNA(Phe) <=> AMP + Diphosphate + L-Phenylalanyl-tRNA(Phe) (R03660, EC 6.1.1.20). Catalysed by phenylalanyl-tRNA synthetase alpha chain: MU439_01545; phenylalanyl-tRNA synthetase beta chain: pheT (MU439_01550).
  L-Proline => L-Prolyl-tRNA(Pro). ATP + L-Proline + tRNA(Pro) <=> AMP + Diphosphate + L-Prolyl-tRNA(Pro) (R03661, EC 6.1.1.15). Catalysed by prolyl-tRNA synthetase: proS (MU439_03130).
  L-Serine => L-Seryl-tRNA(Ser). ATP + L-Serine + tRNA(Ser) <=> AMP + Diphosphate + L-Seryl-tRNA(Ser) (R03662, EC 6.1.1.11). Catalysed by seryl-tRNA synthetase: MU439_04555.
  L-Threonine => L-Threonyl-tRNA(Thr). ATP + L-Threonine + tRNA(Thr) <=> AMP + Diphosphate + L-Threonyl-tRNA(Thr) (R03663, EC 6.1.1.3). Catalysed by threonyl-tRNA synthetase: MU439_00675.
  L-Tryptophan => L-Tryptophanyl-tRNA(Trp). ATP + L-Tryptophan + tRNA(Trp) <=> AMP + Diphosphate + L-Tryptophanyl-tRNA(Trp) (R03664, EC 6.1.1.2). Catalysed by tryptophanyl-tRNA synthetase: MU439_06830.
  L-Valine => L-Valyl-tRNA(Val). ATP + L-Valine + tRNA(Val) <=> AMP + Diphosphate + L-Valyl-tRNA(Val) (R03665, EC 6.1.1.9). Catalysed by valyl-tRNA synthetase: MU439_03650.
  L-Aspartate => L-Aspartyl-tRNA(Asp). tRNA(Asp) + L-Aspartate + ATP <=> L-Aspartyl-tRNA(Asp) + Diphosphate + AMP (R05577, EC 6.1.1.23). Catalysed by nondiscriminating aspartyl-tRNA synthetase: aspS.
  L-Glutamate => L-Glutamyl-tRNA(Glu). tRNA(Glu) + L-Glutamate + ATP <=> L-Glutamyl-tRNA(Glu) + Diphosphate + AMP (R05578, EC 6.1.1.17). Catalysed by glutamyl-tRNA synthetase: MU439_03010.
  L-Serine => L-Seryl-tRNA(Sec). ATP + L-Serine + tRNA(Sec) <=> AMP + Diphosphate + L-Seryl-tRNA(Sec) (R08218, EC 6.1.1.11). Catalysed by seryl-tRNA synthetase: MU439_04555.

## Other genes on the map
  MU439_01015: tRNA-Ala [K14218]
  MU439_01685: tRNA-Ala [K14218]
  MU439_04365: tRNA-Ala [K14218]
  MU439_01210: tRNA-Arg [K14219]
  MU439_04620: tRNA-Arg [K14219]
  MU439_06880: tRNA-Arg [K14219]
  MU439_07130: tRNA-Arg [K14219]
  MU439_06885: tRNA-Asn [K14220]
  MU439_00850: tRNA-Asp [K14221]
  MU439_01025: tRNA-Cys [K14222]
  MU439_04440: tRNA-Gln [K14223]
  MU439_00410: tRNA-Glu [K14224]
  MU439_05135: tRNA-Glu [K14224]
  MU439_06240: tRNA-Gly [K14225]
  MU439_06245: tRNA-Gly [K14225]
  MU439_06300: tRNA-His [K14226]
  MU439_02045: tRNA-Ile [K14227]
  MU439_00190: tRNA-Leu [K14228]
  MU439_02690: tRNA-Leu [K14228]
  MU439_04075: tRNA-Leu [K14228]
  MU439_05815: tRNA-Leu [K14228]
  MU439_01410: tRNA-Lys [K14229]
  MU439_03180: tRNA-Lys [K14229]
  MU439_00200: tRNA-Met [K14230]
  MU439_03305: tRNA-Met [K14230]
  MU439_04270: tRNA-Ile [K14230]
  MU439_06235: tRNA-Phe [K14231]
  MU439_00215: tRNA-Pro [K14232]
  MU439_03055: tRNA-Pro [K14232]
  MU439_06790: tRNA-Pro [K14232]
  MU439_00220: tRNA-Ser [K14233]
  MU439_00605: tRNA-Ser [K14233]
  MU439_03245: tRNA-Ser [K14233]
  MU439_03555: tRNA-Ser [K14233]
  MU439_00295: tRNA-Thr [K14234]
  MU439_03795: tRNA-Thr [K14234]
  MU439_07260: tRNA-Thr [K14234]
  MU439_04145: tRNA-Trp [K14235]
  MU439_05485: tRNA-Tyr [K14236]
  MU439_00185: tRNA-Val [K14237]
  MU439_00755: tRNA-Val [K14237]
